bin1 (pavan-kumar-s/community_modelling): lipoate biosynthesis and incorporation II
Organism: an organism or community that the file does not name
3 reactions.

1. ATP:lipoate adenylyltransferase, EC 6.3.1.20, 2.7.7.63
   ATP + Lipoate → PPi + Lipoyl-AMP  (cytosol)

2. rxn07585, EC 6.3.1.20, 2.7.7.63
   Apoprotein + Lipoyl-AMP → 2 H+ + AMP + Protein N6-(lipoyl)lysine  (cytosol)

3. ATP:lipoate adenylyltransferase, EC 6.3.1.20, 2.7.7.63
   ATP + (R)-Lipoic acid → PPi + Lipoyl-AMP  (cytosol)